Cardiolipin Biosynthesis CL(18:1(9Z)/18:2(9Z,12Z)/18:2(9Z,12Z)/16:0) (SMP0094572, PW095593)

Organism: Rattus norvegicus
Category: Metabolic

Description:
Cardiolipin (CL) is an important component of the inner mitochondrial membrane where it constitutes about 20% of the total lipid composition. It is essential for the optimal function of numerous enzymes that are involved in mitochondrial energy metabolism (Wikipedia). Cardiolipin biosynthesis occurs mainly in the mitochondria, but there also exists an alternative synthesis route for CDP-diacylglycerol that takes place in the endoplasmic reticulum. This second route may supplement this pathway. All membrane-localized enzymes are coloured dark green in the image. First, dihydroxyacetone phosphate (or glycerone phosphate) from glycolysis is used by the cytosolic enzyme glycerol-3-phosphate dehydrogenase [NAD(+)] to synthesize sn-glycerol 3-phosphate. Second, the mitochondrial outer membrane enzyme glycerol-3-phosphate acyltransferase esterifies an acyl-group to the sn-1 position of sn-glycerol 3-phosphate to form 1-acyl-sn-glycerol 3-phosphate (lysophosphatidic acid or LPA). Third, the enzyme 1-acyl-sn-glycerol-3-phosphate acyltransferase converts LPA into phosphatidic acid (PA or 1,2-diacyl-sn-glycerol 3-phosphate) by esterifying an acyl-group to the sn-2 position of the glycerol backbone. PA is then transferred to the inner mitochondrial membrane to continue cardiolipin synthesis. Fourth, magnesium-dependent phosphatidate cytidylyltransferase catalyzes the conversion of PA into CDP-diacylglycerol. Fifth, CDP-diacylglycerol--glycerol-3-phosphate 3-phosphatidyltransferase synthesizes phosphatidylglycerophosphate (PGP). Sixth, phosphatidylglycerophosphatase and protein-tyrosine phosphatase dephosphorylates PGP to form phosphatidylglycerol (PG). Last, cardiolipin synthase catalyzes the synthesis of cardiolipin by transferring a phosphatidyl group from a second CDP-diacylglycerol to PG. It requires a divalent metal cation cofactor.

Reactions and transport:
1. NADH + Dihydroxyacetone phosphate + Hydrogen Ion => NAD + Glycerol 3-phosphate; enzyme: Glycerol-3-phosphate dehydrogenase [NAD(+)], cytoplasmic (Gpd1l)
2. Oleoyl-CoA + Glycerol 3-phosphate => Coenzyme A + LPA(18:1(9Z)/0:0); enzyme: Glycerol-3-phosphate acyltransferase 2, mitochondrial (Gpat2)
3. Linoleoyl-CoA + LPA(18:1(9Z)/0:0) => Coenzyme A + PA(18:1(9Z)/18:2(9Z,12Z)); enzyme: 1-acylglycerol-3-phosphate O-acyltransferase 1
4. Transport: PA(18:1(9Z)/18:2(9Z,12Z)) [Mitochondrial Outer Membrane] => PA(18:1(9Z)/18:2(9Z,12Z)) [Mitochondrial Inner Membrane]
5. Cytidine triphosphate + PA(18:1(9Z)/18:2(9Z,12Z)) => CDP-DG(18:1(9Z)/18:2(9Z,12Z)) + Pyrophosphate; enzyme: Phosphatidate cytidylyltransferase (Cds2); EC 2.7.7.41
6. CDP-DG(18:1(9Z)/18:2(9Z,12Z)) + Glycerol 3-phosphate => Cytidine monophosphate + PGP(18:1(9Z)/18:2(9Z,12Z)); enzyme: CDP-diacylglycerol--glycerol-3-phosphate 3-phosphatidyltransferase (Pgs1); EC 2.7.8.5
7. Water + PGP(18:1(9Z)/18:2(9Z,12Z)) => PG(18:1(9Z)/18:2(9Z,12Z)) + Phosphate; enzyme: Phosphatidylglycerophosphatase and protein-tyrosine phosphatase 1 (Ptpmt1)
8. PG(18:1(9Z)/18:2(9Z,12Z)) + CDP-DG(18:2(9Z,12Z)/16:0) => Cytidine monophosphate + CL(18:1(9Z)/18:2(9Z,12Z)/18:2(9Z,12Z)/16:0); enzyme: Cardiolipin synthase (CMP-forming) (Crls1)

Linked pathways:
Glycolysis via Dihydroxyacetone phosphate

Proteins:
Phosphatidate cytidylyltransferase (Cds2, G3V8W2); Phosphatidylglycerophosphatase and protein-tyrosine phosphatase 1 (Ptpmt1, G3V7B6); CDP-diacylglycerol--glycerol-3-phosphate 3-phosphatidyltransferase (Pgs1, D4A5W8); Cardiolipin synthase (CMP-forming) (Crls1, Q5U2V5); Glycerol-3-phosphate dehydrogenase [NAD(+)] (Gpd1l, D3ZAP9); Glycerol-3-phosphate acyltransferase 2, mitochondrial (Gpat2, D3ZI76); 1-acylglycerol-3-phosphate O-acyltransferase 1

Metabolites:
CDP-DG(18:1(9Z)/18:2(9Z,12Z)); CDP-DG(18:2(9Z,12Z)/16:0); CL(18:1(9Z)/18:2(9Z,12Z)/18:2(9Z,12Z)/16:0); Coenzyme A; Cytidine monophosphate; Cytidine triphosphate; Dihydroxyacetone phosphate; Glycerol 3-phosphate; Hydrogen Ion; LPA(18:1(9Z)/0:0); Linoleoyl-CoA; NAD; NADH; Oleoyl-CoA; PA(18:1(9Z)/18:2(9Z,12Z)); PG(18:1(9Z)/18:2(9Z,12Z)); PGP(18:1(9Z)/18:2(9Z,12Z)); Phosphate; Pyrophosphate; Water